SRR9206208.asm1 (Gibbons-Lab/2021_microbiome_course_data): Metabolite Repair
Organism: an organism or community that the file does not name
8 reactions and 2 genes.
The model file names no subsystems; reactions are grouped by the subsystem or pathway that their identifiers have in BiGG, VMH, KEGG or MetaCyc, so a group may be only a fragment of its pathway.

1. NADH hydratase
   H2O + NADH → (R)-NADHX  (cytosol)
   Genes: k141_61_50 (can also be spontaneous)

2. NADHX epimerase
   Adenosine 5'-(3-{5-[(2S)-5-carbamoyl-2-hydroxy-3,4-dihydropyridin-1-yl]-5-deoxy-?-D-ribofuranosyl} dihydrogen diphosphate) ⇌ (R)-NADHX  (cytosol)
   Genes: k141_61_155

3. NADH hydratase
   H2O + NADH → Adenosine 5'-(3-{5-[(2S)-5-carbamoyl-2-hydroxy-3,4-dihydropyridin-1-yl]-5-deoxy-?-D-ribofuranosyl} dihydrogen diphosphate)  (cytosol)
   Genes: k141_61_50 (can also be spontaneous)

4. NADHX dehydratase
   ADP + Adenosine 5'-(3-{5-[(2S)-5-carbamoyl-2-hydroxy-3,4-dihydropyridin-1-yl]-5-deoxy-?-D-ribofuranosyl} dihydrogen diphosphate) → AMP + H+ + NADH + Phosphate  (cytosol)
   Genes: k141_61_155

5. NADPH hydratase
   H2O + NADPH → (R)-NADPHX  (cytosol)
   Genes: k141_61_50 (can also be spontaneous)

6. NADPHX epimerase
   (R)-NADPHX ⇌ (S)-NADPHX  (cytosol)
   Genes: k141_61_155

7. NADPHX dehydratase
   ADP + (S)-NADPHX → AMP + H+ + NADPH + Phosphate  (cytosol)
   Genes: k141_61_155

8. NADPH hydratase
   H2O + NADPH → (S)-NADPHX  (cytosol)
   Genes: k141_61_50 (can also be spontaneous)

Genes: k141_61_50, k141_61_155